AGORA2 Staphylococcus aureus A9719: Glycolysis/gluconeogenesis
Organism: Staphylococcus aureus A9719
33 reactions and 33 genes.

reaction | equation | compartment | EC | gene rule | PMID
6-phospho-beta-glucosidase | Water + Salicin 6-phosphate → 2-(Hydroxymethyl)phenol + D-Glucose 6-phosphate | cytosol | 3.2.1.86 | SAMG_RS14140 | -
alpha-D-Glucose 6-phosphate ketol-isomerase | D-Glucose 6-phosphate ⇌ beta-D-glucose 6-phosphate | cytosol | 5.3.1.9 | SAMG_RS17350 | -
beta-D-Glucose 6-phosphate ketol-isomerase | beta-D-glucose 6-phosphate ⇌ D-Fructose 6-phosphate | cytosol | 5.3.1.9 | SAMG_RS17350 | -
Phosphofructokinase | ATP + D-Fructose 6-phosphate → ADP + D-Fructose 1,6-bisphosphate + proton | cytosol | 2.7.1.11 | 553588.3.2313_22.peg | -
Fructose-Bisphosphate Aldolase | D-Fructose 1,6-bisphosphate ⇌ Dihydroxyacetone phosphate + Glyceraldehyde 3-phosphate | cytosol | 4.1.2.13 | 553588.3.2409_5.peg or 553588.3.379_4.peg | -
Triose-Phosphate Isomerase | Dihydroxyacetone phosphate ⇌ Glyceraldehyde 3-phosphate | cytosol | 5.3.1.1 | 553588.3.1841_45.peg | -
Glyceraldehyde-3-Phosphate Dehydrogenase | Glyceraldehyde 3-phosphate + Nicotinamide adenine dinucleotide + hydrogenphosphate ⇌ 3-Phospho-D-glyceroyl phosphate + proton + Nicotinamide adenine dinucleotide - reduced | cytosol | 1.2.1.12, 1.2.1.59 | - | -
Acylphosphatase | 3-Phospho-D-glyceroyl phosphate + Water → 3-Phospho-D-glycerate + proton + hydrogenphosphate | cytosol | 3.6.1.7 | SAMG_RS10685 | -
Phosphoglycerate Kinase | 3-Phospho-D-glycerate + ATP ⇌ 3-Phospho-D-glyceroyl phosphate + ADP | cytosol | 2.7.2.3 | 553588.3.1842_30.peg | -
D-Glyceraldehyde-3-phosphate:NADP+ oxidoreductase(phosphorylating) | Glyceraldehyde 3-phosphate + Nicotinamide adenine dinucleotide phosphate + hydrogenphosphate ⇌ 3-Phospho-D-glyceroyl phosphate + proton + Nicotinamide adenine dinucleotide phosphate - reduced | cytosol | 1.2.1.13, 1.2.1.59 | 553588.3.1353_12.peg or 553588.3.2324_15.peg | -
Phosphoglycerate Mutase | D-Glycerate 2-phosphate ⇌ 3-Phospho-D-glycerate | cytosol | 5.4.2.1, 5.4.2.11, 5.4.2.12 | 553588.3.1840_34.peg or 553588.3.2565_33.peg | -
Fructose-Bisphosphatase | D-Fructose 1,6-bisphosphate + Water → D-Fructose 6-phosphate + hydrogenphosphate | cytosol | 3.1.3.11 | 553588.3.2467_9.peg | -
Glucose-6-Phosphate Isomerase | D-Glucose 6-phosphate ⇌ D-Fructose 6-phosphate | cytosol | 5.3.1.9 | 553588.3.2255_27.peg | -
Phosphoglucomutase | D-Glucose 1-phosphate ⇌ D-Glucose 6-phosphate | cytosol | 5.4.2.2, 5.4.2.5, 5.4.2.8 | - | -
Salicin 6 phosphate glucohydrolase | Water + Salicin 6-phosphate → 2-(Hydroxymethyl)phenol + beta-D-glucose 6-phosphate | cytosol | 3.2.1.86 | SAMG_RS14140 | -
Arbutin 6-phosphate glucohydrolase | Arbutin 6-phosphate + Water → D-Glucose 6-phosphate + Hydroquinone | cytosol | 3.2.1.86 | SAMG_RS14140 | -
Arbutin 6-phosphate glucohydrolase | Arbutin 6-phosphate + Water → beta-D-glucose 6-phosphate + Hydroquinone | cytosol | 3.2.1.86 | SAMG_RS14140 | -
alcohol dehydrogenase (ethanol) | Ethanol + Nicotinamide adenine dinucleotide ⇌ Acetaldehyde + proton + Nicotinamide adenine dinucleotide - reduced | cytosol | 1.1.1.1, 1.1.1.71 | SAMG_RS09820 or SAMG_RS13560 | -
Aldehyde Dehydrogenase (Acetaldehyde, NAD) | Acetaldehyde + Water + Nicotinamide adenine dinucleotide → Acetate + 2 proton + Nicotinamide adenine dinucleotide - reduced | cytosol | 1.2.1.3, 1.2.1.5 | SAMG_RS13070 or SAMG_RS18065 | -
Acetyl Coenzyme A Synthetase | Acetate + ATP + Coenzyme A → Acetyl-CoA + AMP + Diphosphate | cytosol | 6.2.1.1 | SAMG_RS11170 | -
pyruvate dehydrogenase (dihydrolipoamide) reversible | S-Acetyldihydrolipoamide + Coenzyme A ⇌ Acetyl-CoA + dihydrolipoamide | cytosol | 2.3.1.12 | SAMG_RS16715 | -
pyruvate dehydrogenase (dihydrolipoamide dehydrogenase) | dihydrolipoamide + Nicotinamide adenine dinucleotide → proton + lipoamide + Nicotinamide adenine dinucleotide - reduced | cytosol | 1.8.1.4 | SAMG_RS08585 or SAMG_RS16710 or SAMG_RS09765 | -
Thiamin diphosphate carboxylase | Acetaldehyde + Thiamine diphosphate ⇌ Hydroxy ethyl Thiamin diphosphate | cytosol | - | SAMG_RS13755 | -
aldehyde dehydrogenase D glyceraldehyde NAD | D-Glyceraldehyde + Water + Nicotinamide adenine dinucleotide → D-glycerate + 2 proton + Nicotinamide adenine dinucleotide - reduced | cytosol | - | SAMG_RS13070 or SAMG_RS18065 | -
6-phospho-beta-glucosidase | 6-Phospho-beta-D-glucosyl-(1,4)-D-glucose + Water → D-Glucose 6-phosphate + D-glucose | cytosol | 3.2.1.86 | SAMG_RS14140 | -
aldose 1-epimerase (glucose), reversible | beta D-glucose ⇌ D-glucose | cytosol | 5.1.3.3 | SAMG_RS19210 | -
Hexokinase (D-Glucose:ATP) | ATP + D-glucose → ADP + D-Glucose 6-phosphate + proton | cytosol | 2.7.1.1, 2.7.1.2 | SAMG_RS08720 | -
Enolase | D-Glycerate 2-phosphate ⇌ Water + Phosphoenolpyruvate | cytosol | 4.2.1.11 | 553588.3.1839_3.peg | -
Pyruvate Kinase | ADP + proton + Phosphoenolpyruvate → ATP + Pyruvate | cytosol | 2.7.1.40 | 553588.3.2314_36.peg | -
L-Lactate Dehydrogenase | L-lactate + Nicotinamide adenine dinucleotide ⇌ proton + Nicotinamide adenine dinucleotide - reduced + Pyruvate | cytosol | 1.1.1.27 | SAMG_RS08385 or SAMG_RS14015 | -
fructose-1-phosphate kinase | ATP + D-Fructose 1-phosphate → ADP + D-Fructose 1,6-bisphosphate + proton | cytosol | 2.7.1.56 | SAMG_RS19920 and SAMG_RS15760 | -
ATPD-glucose 6-phosphotransferase | ATP + beta D-glucose → ADP + beta-D-glucose 6-phosphate + proton | cytosol | 2.7.1.1 | SAMG_RS08720 | -
Phosphofructokinase | ATP + D-Tagatose 6-phosphate → ADP + proton + D-Tagatose 1,6-biphosphate | cytosol | 2.7.1.11 | (SAMG_RS15760 and SAMG_RS19920) or SAMG_RS17625 | -

Genes: SAMG_RS14140, SAMG_RS11170, SAMG_RS10685, SAMG_RS09820, SAMG_RS13560, SAMG_RS13070, SAMG_RS18065, 553588.3.1839_3.peg, 553588.3.2409_5.peg, 553588.3.379_4.peg, 553588.3.2467_9.peg, SAMG_RS19920, SAMG_RS15760, SAMG_RS17350, SAMG_RS19210, 553588.3.1353_12.peg, 553588.3.2324_15.peg, SAMG_RS08720, SAMG_RS08385, SAMG_RS14015, SAMG_RS16715, SAMG_RS08585, SAMG_RS16710, SAMG_RS09765, 553588.3.2313_22.peg, SAMG_RS17625, 553588.3.2255_27.peg, 553588.3.1842_30.peg, 553588.3.1840_34.peg, 553588.3.2565_33.peg, 553588.3.2314_36.peg, SAMG_RS13755, 553588.3.1841_45.peg